Cardiolipin Biosynthesis CL(18:0/20:3(11Z,14Z,17Z)/14:0/20:3(11Z,14Z,17Z)) (SMP0213185)

Organism: Homo sapiens
Category: Metabolite Pathway / Metabolic

Summary:
Cardiolipin (CL) is an important component of the inner mitochondrial membrane where it constitutes about 20% of the total lipid composition. It is essential for the optimal function of numerous enzymes that are involved in mitochondrial energy metabolism (Wikipedia). Cardiolipin biosynthesis occurs mainly in the mitochondria, but there also exists an alternative synthesis route for CDP-diacylglycerol that takes place in the endoplasmic reticulum. This second route may supplement this pathway. All membrane-localized enzymes are coloured dark green in the image. First, dihydroxyacetone phosphate (or glycerone phosphate) from glycolysis is used by the cytosolic enzyme glycerol-3-phosphate dehydrogenase [NAD(+)] to synthesize sn-glycerol 3-phosphate. Second, the mitochondrial outer membrane enzyme glycerol-3-phosphate acyltransferase esterifies an acyl-group to the sn-1 position of sn-glycerol 3-phosphate to form 1-acyl-sn-glycerol 3-phosphate (lysophosphatidic acid or LPA). Third, the enzyme 1-acyl-sn-glycerol-3-phosphate acyltransferase converts LPA into phosphatidic acid (PA or 1,2-diacyl-sn-glycerol 3-phosphate) by esterifying an acyl-group to the sn-2 position of the glycerol backbone. PA is then transferred to the inner mitochondrial membrane to continue cardiolipin synthesis. Fourth, magnesium-dependent phosphatidate cytidylyltransferase catalyzes the conversion of PA into CDP-diacylglycerol. Fifth, CDP-diacylglycerol--glycerol-3-phosphate 3-phosphatidyltransferase synthesizes phosphatidylglycerophosphate (PGP). Sixth, phosphatidylglycerophosphatase and protein-tyrosine phosphatase dephosphorylates PGP to form phosphatidylglycerol (PG). Last, cardiolipin synthase catalyzes the synthesis of cardiolipin by transferring a phosphatidyl group from a second CDP-diacylglycerol to PG. It requires a divalent metal cation cofactor.

Reactions among these elements:
1. Dihydroxyacetone phosphate + NADH => Glycerol 3-phosphate + NAD; catalyst: Glycerol-3-phosphate dehydrogenase [NAD(+)], cytoplasmic (GPD1)

Proteins:
Glycerol-3-phosphate dehydrogenase [NAD(+)], cytoplasmic (GPD1, P21695); 1-Acyl-sn-glycerol-3-phosphate acyltransferase epsilon (AGPAT5, Q9NUQ2); Phosphatidate cytidylyltransferase 2 (CDS2, O95674); CDP-diacylglycerol--glycerol-3-phosphate 3-phosphatidyltransferase, mitochondrial (PGS1, Q32NB8); Phosphatidylglycerophosphatase and protein-tyrosine phosphatase 1 (PTPMT1, Q8WUK0); Cardiolipin synthase (CRLS1, Q9UJA2); Glycerol-3-phosphate acyltransferase

Genes in the diagram:
GPAM

Metabolites:
Coenzyme A; Cytidine monophosphate; Cytidine triphosphate; Dihydroxyacetone phosphate; Eicosatrienoyl-CoA; Glycerol 3-phosphate; Heptadecanoyl-CoA; Hydrogen Ion; LysoPA(18:0/0:0); NAD; NADH; PG(16:0/16:0); Phosphate; Pyrophosphate; Water

References:
PMID 16678169, PMID 21173190, PMID 22409430, PMID 18238778, PMID 16460752, PMID 24549054, PMID 7772607, PMID 14702039, PMID 17974005